BPE_RA2 (Devlin-Moyer/macaw): Carotenoid biosynthesis
Organism: an organism or community that the file does not name
3 reactions and 2 genes.

reaction | equation | compartment | EC | gene rule | PMID
geranylgeranyl-diphosphate:geranylgeranyl-diphosphate geranylgeranyltransferase | 2 Geranylgeranyl diphosphate <-> Diphosphate + Prephytoene diphosphate | system | 2.5.1.32, 2.5.1.99 | BP1219 or BP1220 | -
prephytoene diphosphate:geranylgeranyl-diphosphate geranylgeranyltransferase | Prephytoene diphosphate <-> Diphosphate + 15-cis-Phytoene | system | 2.5.1.32 | BP1219 or BP1220 | -
prephytoene diphosphate:geranylgeranyl-diphosphate geranylgeranyltransferase | Prephytoene diphosphate -> Diphosphate + all-trans-Phytoene | system | 2.5.1.32, 2.5.1.99 | BP1219 or BP1220 | -

Genes: BP1219, BP1220